model (SysBioChalmers/EnzymeConstrained_humanModels): Triacylglycerol synthesis
Organism: Homo sapiens
4 reactions and 6 genes.

1. Phospholipase, EC 2.3.1.21
   H2O + PG-CL pool → H+ + 1 Acyl Phosphoglycerol + R Total 2 Position  (extracellular)
   Genes: PLA2G3
   Evidence: PMID 10713052

2. Lipase, EC 3.1.1.3
   1,2-diacylglycerol-LD-TAG pool + H2O → 1-acylglycerol-3P-LD-TG1 pool + H+ + R Total  (cytosol)
   Genes: CEL or LPL
   Evidence: PMID 1969408

3. Lipase, EC 3.1.1.23
   1-acylglycerol-3P-LD-TG1 pool + H2O → glycerol + H+ + R Total 2 Position  (cytosol)
   Genes: MGLL
   Evidence: PMID 9495531

4. Monoacylglycerol Acyltransferase, EC 3.2.1.113
   1-acylglycerol-3P-LD-TG1 pool + R Total Coenzyme A → 1,2-diacylglycerol-LD-TAG pool + CoA  (cytosol)
   Genes: MOGAT1 or MOGAT2